Galactose metabolism in Fibrella aestuarina BUZ 2
Subsystem of Path2Models BMID000000142780, a genome-scale metabolic model of Fibrella aestuarina BUZ 2. It holds 18 reactions and 17 genes.
The model assigns no subsystems; reactions are grouped by the KEGG pathway of their KEGG reaction, so a group may be only a fragment of its pathway. Arrows are two-way because the pipeline did not curate directions.

- H(+) + alpha-D-glucose 6-phosphate(2-) + ADP <=> ATP + alpha-D-glucose in the intracellular. ATP:alpha-D-glucose 6-phosphotransferase (EC 2.7.1.1, 2.7.1.2), encoded by FAES_2368 or FAES_2373 or FAES_2732 or FAES_3605 or FAES_4937. KEGG R01786.
- H2O + alpha-D-glucose 6-phosphate(2-) <=> phosphate + alpha-D-glucose in the intracellular. alpha-D-Glucose 6-phosphate phosphohydrolase (EC 3.1.3.9), encoded by FAES_2368 or FAES_2373 or FAES_2732 or FAES_3605 or FAES_4937. KEGG R01788.
- H(+) + diphosphate(3-) + UDP-D-glucose(2-) <=> H(+) + UTP (3-) + alpha-D-glucose 1-phosphate(2-) in the intracellular. UTP:alpha-D-glucose-1-phosphate uridylyltransferase (EC 2.7.7.9), encoded by FAES_1443 or FAES_4698. KEGG R00289.
- 2 H(+) + D-tagatose 1,6-bisphosphate + UDP <=> UTP (3-) + D-tagatofuranose 6-phosphate(2-) in the intracellular. UTP:D-Tagatose 6-phosphate 1-phosphotransferase (EC 2.7.1.11), encoded by FAES_0406 or FAES_0429. KEGG R03238.
- H(+) + D-tagatose 1,6-bisphosphate + ADP <=> ATP + D-tagatofuranose 6-phosphate(2-) in the intracellular. ATP:D-tagatose-6-phosphate 1-phosphotransferase (EC 2.7.1.11, 2.7.1.144, 2.7.1.145, 2.7.1.56), encoded by FAES_0406 or FAES_0429. KEGG R03236.
- 2 H(+) + D-tagatose 1,6-bisphosphate + CDP <=> CTP(3-) + D-tagatofuranose 6-phosphate(2-) in the intracellular. CTP:D-Tagatose 6-phosphate 1-phosphotransferase (EC 2.7.1.11), encoded by FAES_0406 or FAES_0429. KEGG R03237.
- 2 H(+) + D-tagatose 1,6-bisphosphate + IDP <=> ITP(3-) + D-tagatofuranose 6-phosphate(2-) in the intracellular. ITP:D-Tagatose 6-phosphate 1-phosphotransferase (EC 2.7.1.11), encoded by FAES_0406 or FAES_0429. KEGG R03239.
- H2O + raffinose <=> sucrose + D-galactopyranose in the intracellular. Raffinose galactohydrolase (EC 3.2.1.22), encoded by FAES_0887 or FAES_2384. KEGG R01103, R06070.
- raffinose + D-galactopyranose <=> stachyose + H2O in the intracellular. R03634 (EC 3.2.1.22), encoded by FAES_0887 or FAES_2384. KEGG R03634, R06152.
- melibiose + D-galactopyranose <=> manninotriose + H2O in the intracellular. R05549 (EC 3.2.1.22), encoded by FAES_0887 or FAES_2384. KEGG R05549, R06096.
- H2O + 3-beta-D-galactosyl-sn-glycerol <=> alditol + D-galactopyranose in the intracellular. Galactosylglycerol galactohydrolase (EC 3.2.1.22), encoded by FAES_0887 or FAES_2384. KEGG R01104.
- H2O + Epimelibiose <=> D-mannopyranose + D-galactopyranose in the intracellular. Epimelibiose galactohydrolase (EC 3.2.1.22), encoded by FAES_0887 or FAES_2384. KEGG R01329, R06142.
- H2O + 1-O-β-D-glucopyranosyl-D-mannitol <=> D-glucitol + D-galactopyranose in the intracellular. Melibiitol galactohydrolase (EC 3.2.1.22), encoded by FAES_0887 or FAES_2384. KEGG R02926.
- H2O + alpha-D-galactosyl-(1->3)-1D-myo-inositol <=> myo-inositol + D-galactopyranose in the intracellular. 3-O-alpha-D-Galactosyl-1D-myo-inositol galactohydrolase (EC 3.2.1.22), encoded by FAES_0887 or FAES_2384. KEGG R01194, R06093.
- H(+) + alpha-D-galactose 1-phosphate(2-) + ADP <=> ATP + D-galactopyranose in the intracellular. ATP:D-galactose 1-phosphotransferase (EC 2.7.1.6), encoded by FAES_0625 or FAES_2080 or FAES_2937 or FAES_3416. KEGG R01092.
- melibiose + H2O <=> D-glucopyranose + D-galactopyranose in the intracellular. melibiose galactohydrolase (EC 3.2.1.20, 3.2.1.22), encoded by FAES_0887 or FAES_2384. KEGG R01101, R06091.
- UDP-D-glucose(2-) <=> UDP-alpha-D-galactose in the intracellular. UDP-glucose 4-epimerase (EC 5.1.3.2), encoded by FAES_1006. KEGG R00291.
- D-galactonate <=> 2-dehydro-3-deoxy-D-galactonate + H2O in the intracellular. D-Galactonate hydro-lyase (EC 4.2.1.6), encoded by FAES_4319. KEGG R03033.